Peptidoglycan biosynthesis - Staphylococcus aureus subsp. aureus LGA251 (MRSA)
KEGG pathway suf00550
Organism: Staphylococcus aureus subsp. aureus LGA251 (MRSA) (Prokaryotes > Bacteria > Bacilli > Staphylococcus)
Projected from a reference pathway through KEGG orthologs, so not all of it need apply to this organism.
Class: Metabolism > Glycan biosynthesis and metabolism

Peptidoglycan is a macromolecule made of long aminosugar strands cross-linked by short peptides. It forms the cell wall in bacteria surrounding the cytoplasmic membrane. The glycan strands are typically comprised of repeating N-acetylglucosamine (GlcNAc) and N-acetylmuramic acid (MurNAc) disaccharides. Each MurNAc is linked to a peptide of three to five amino acid residues. Disaccharide subunits are first assembled on the cytoplasmic side of the bacterial membrane on a polyisoprenoid anchor (lipid I and II). Polymerization of disaccharide subunits by transglycosylases and cross-linking of glycan strands by transpeptidases occur on the other side of the membrane. Bacterial cell wall biosynthesis inhibitors form a major class of antibiotics.

## Reactions
- UDP-N-acetyl-alpha-D-glucosamine => UDP-N-acetyl-3-(1-carboxyvinyl)-D-glucosamine. Phosphoenolpyruvate + UDP-N-acetyl-alpha-D-glucosamine <=> UDP-N-acetyl-3-(1-carboxyvinyl)-D-glucosamine + Orthophosphate (R00660, EC 2.5.1.7). Catalysed by UDP-N-acetylglucosamine 1-carboxyvinyltransferase: murA1 (SARLGA251_19010), murA2 (SARLGA251_19250).
- UDP-N-acetyl-3-(1-carboxyvinyl)-D-glucosamine => UDP-N-acetylmuramate. UDP-N-acetylmuramate + NAD+ <=> UDP-N-acetyl-3-(1-carboxyvinyl)-D-glucosamine + NADH + H+ (R03191, EC 1.3.1.98). Catalysed by UDP-N-acetylmuramate dehydrogenase: murB (SARLGA251_06710).
- UDP-N-acetylmuramate => UDP-N-acetylmuramoyl-L-alanine. ATP + UDP-N-acetylmuramate + L-Alanine <=> ADP + Orthophosphate + UDP-N-acetylmuramoyl-L-alanine (R03193, EC 6.3.2.8). Catalysed by UDP-N-acetylmuramate--alanine ligase: murC (SARLGA251_16300).
- UDP-N-acetylmuramoyl-L-alanine => UDP-N-acetylmuramoyl-L-alanyl-D-glutamate. ATP + UDP-N-acetylmuramoyl-L-alanine + D-Glutamate <=> ADP + Orthophosphate + UDP-N-acetylmuramoyl-L-alanyl-D-glutamate (R02783, EC 6.3.2.9). Catalysed by UDP-N-acetylmuramoylalanine--D-glutamate ligase: murD (SARLGA251_10940).
- UDP-N-acetylmuramoyl-L-alanyl-D-glutamate => UDP-N-acetylmuramoyl-L-alanyl-gamma-D-glutamyl-L-lysine. ATP + UDP-N-acetylmuramoyl-L-alanyl-D-glutamate + L-Lysine <=> ADP + Orthophosphate + UDP-N-acetylmuramoyl-L-alanyl-gamma-D-glutamyl-L-lysine (R02786, EC 6.3.2.7). Catalysed by UDP-N-acetylmuramoyl-L-alanyl-D-glutamate-L-lysine ligase: murE (SARLGA251_09330).
- UDP-N-acetylmuramoyl-L-alanyl-gamma-D-glutamyl-L-lysine + D-Alanyl-D-alanine => UDPMurNAc(oyl-L-Ala-D-gamma-Glu-L-Lys-D-Ala-D-Ala). ATP + UDP-N-acetylmuramoyl-L-alanyl-gamma-D-glutamyl-L-lysine + D-Alanyl-D-alanine <=> ADP + Orthophosphate + UDPMurNAc(oyl-L-Ala-D-gamma-Glu-L-Lys-D-Ala-D-Ala) (R04573, EC 6.3.2.10). Catalysed by UDP-N-acetylmuramoyl-tripeptide--D-alanyl-D-alanine ligase: SARLGA251_18840.
- UDPMurNAc(oyl-L-Ala-D-gamma-Glu-L-Lys-D-Ala-D-Ala) + di-trans,poly-cis-Undecaprenyl phosphate => MurAc(oyl-L-Ala-D-gamma-Glu-L-Lys-D-Ala-D-Ala)-diphospho-undecaprenol. UDPMurNAc(oyl-L-Ala-D-gamma-Glu-L-Lys-D-Ala-D-Ala) + di-trans,poly-cis-Undecaprenyl phosphate <=> UMP + MurAc(oyl-L-Ala-D-gamma-Glu-L-Lys-D-Ala-D-Ala)-diphospho-undecaprenol (R05629, EC 2.7.8.13). Catalysed by phospho-N-acetylmuramoyl-pentapeptide-transferase: mraY (SARLGA251_10930).
- MurAc(oyl-L-Ala-D-gamma-Glu-L-Lys-D-Ala-D-Ala)-diphospho-undecaprenol => Undecaprenyl-diphospho-N-acetylmuramoyl-(N-acetylglucosamine)-L-alanyl-gamma-D-glutamyl-L-lysyl-D-alanyl-D-alanine. MurAc(oyl-L-Ala-D-gamma-Glu-L-Lys-D-Ala-D-Ala)-diphospho-undecaprenol + UDP-N-acetyl-alpha-D-glucosamine <=> Undecaprenyl-diphospho-N-acetylmuramoyl-(N-acetylglucosamine)-L-alanyl-gamma-D-glutamyl-L-lysyl-D-alanyl-D-alanine + UDP (R05662, EC 2.4.1.227). Catalysed by UDP-N-acetylglucosamine--N-acetylmuramyl-(pentapeptide) pyrophosphoryl-undecaprenol N-acetylglucosamine transferase: murG (SARLGA251_13340).
- Undecaprenyl-diphospho-N-acetylmuramoyl-(N-acetylglucosamine)-L-alanyl-gamma-D-glutamyl-L-lysyl-D-alanyl-D-alanine => Undecaprenyl-diphospho-N-acetylmuramoyl-(N-acetylglucosamine)-L-alanyl-D-isoglutaminyl-L-lysyl-D-alanyl-D-alanine. ATP + Undecaprenyl-diphospho-N-acetylmuramoyl-(N-acetylglucosamine)-L-alanyl-gamma-D-glutamyl-L-lysyl-D-alanyl-D-alanine + Ammonia <=> ADP + Orthophosphate + Undecaprenyl-diphospho-N-acetylmuramoyl-(N-acetylglucosamine)-L-alanyl-D-isoglutaminyl-L-lysyl-D-alanyl-D-alanine (R05030, EC 6.3.5.13). Catalysed by lipid II isoglutaminyl synthase (glutamine-hydrolysing): SARLGA251_17730; lipid II isoglutaminyl synthase (glutamine-hydrolysing): SARLGA251_17740.
- Undecaprenyl-diphospho-N-acetylmuramoyl-(N-acetylglucosamine)-L-alanyl-D-isoglutaminyl-L-lysyl-D-alanyl-D-alanine => Undecaprenyl-diphospho-N-acetylmuramoyl-(N-acetylglucosamine)-L-alanyl-D-isoglutaminyl-L-lysyl-(glycyl)-D-alanyl-D-alanine. Glycyl-tRNA(Gly) + Undecaprenyl-diphospho-N-acetylmuramoyl-(N-acetylglucosamine)-L-alanyl-D-isoglutaminyl-L-lysyl-D-alanyl-D-alanine <=> tRNA(Gly) + Undecaprenyl-diphospho-N-acetylmuramoyl-(N-acetylglucosamine)-L-alanyl-D-isoglutaminyl-L-lysyl-(glycyl)-D-alanyl-D-alanine (R08776, EC 2.3.2.16). Catalysed by peptidoglycan pentaglycine glycine transferase (the first glycine): fmhB (SARLGA251_20470).
- Undecaprenyl-diphospho-N-acetylmuramoyl-(N-acetylglucosamine)-L-alanyl-D-isoglutaminyl-L-lysyl-(glycyl)-D-alanyl-D-alanine => Undecaprenyl-diphospho-N-acetylmuramoyl-(N-acetylglucosamine)-L-alanyl-D-isoglutaminyl-L-lysyl-(glycyl)3-D-alanyl-D-alanine. 2 Glycyl-tRNA(Gly) + Undecaprenyl-diphospho-N-acetylmuramoyl-(N-acetylglucosamine)-L-alanyl-D-isoglutaminyl-L-lysyl-(glycyl)-D-alanyl-D-alanine <=> 2 tRNA(Gly) + Undecaprenyl-diphospho-N-acetylmuramoyl-(N-acetylglucosamine)-L-alanyl-D-isoglutaminyl-L-lysyl-(glycyl)3-D-alanyl-D-alanine (R08777, EC 2.3.2.17). Catalysed by peptidoglycan pentaglycine glycine transferase (the second and third glycine): femA (SARLGA251_12830).
- Undecaprenyl-diphospho-N-acetylmuramoyl-(N-acetylglucosamine)-L-alanyl-D-isoglutaminyl-L-lysyl-(glycyl)3-D-alanyl-D-alanine => Undecaprenyl-diphospho-N-acetylmuramoyl-(N-acetylglucosamine)-L-alanyl-D-isoglutaminyl-L-lysyl-(glycyl)5-D-alanyl-D-alanine. 2 Glycyl-tRNA(Gly) + Undecaprenyl-diphospho-N-acetylmuramoyl-(N-acetylglucosamine)-L-alanyl-D-isoglutaminyl-L-lysyl-(glycyl)3-D-alanyl-D-alanine <=> 2 tRNA(Gly) + Undecaprenyl-diphospho-N-acetylmuramoyl-(N-acetylglucosamine)-L-alanyl-D-isoglutaminyl-L-lysyl-(glycyl)5-D-alanyl-D-alanine (R08778, EC 2.3.2.18). Catalysed by peptidoglycan pentaglycine glycine transferase (the fourth and fifth glycine): femB (SARLGA251_12840).
- UDP-N-acetylmuramoyl-L-alanyl-gamma-D-glutamyl-meso-2,6-diaminopimelate + D-Alanyl-D-alanine => UDP-N-acetylmuramoyl-L-alanyl-D-glutamyl-6-carboxy-L-lysyl-D-alanyl-D-alanine. ATP + UDP-N-acetylmuramoyl-L-alanyl-gamma-D-glutamyl-meso-2,6-diaminopimelate + D-Alanyl-D-alanine <=> ADP + Orthophosphate + UDP-N-acetylmuramoyl-L-alanyl-D-glutamyl-6-carboxy-L-lysyl-D-alanyl-D-alanine (R04617, EC 6.3.2.10). Catalysed by UDP-N-acetylmuramoyl-tripeptide--D-alanyl-D-alanine ligase: SARLGA251_18840.
- UDP-N-acetylmuramoyl-L-alanyl-D-glutamyl-6-carboxy-L-lysyl-D-alanyl-D-alanine + di-trans,poly-cis-Undecaprenyl phosphate => Undecaprenyl-diphospho-N-acetylmuramoyl-L-alanyl-D-glutamyl-meso-2,6-diaminopimeloyl-D-alanyl-D-alanine. UDP-N-acetylmuramoyl-L-alanyl-D-glutamyl-6-carboxy-L-lysyl-D-alanyl-D-alanine + di-trans,poly-cis-Undecaprenyl phosphate <=> UMP + Undecaprenyl-diphospho-N-acetylmuramoyl-L-alanyl-D-glutamyl-meso-2,6-diaminopimeloyl-D-alanyl-D-alanine (R05630, EC 2.7.8.13). Catalysed by phospho-N-acetylmuramoyl-pentapeptide-transferase: mraY.
- Undecaprenyl-diphospho-N-acetylmuramoyl-L-alanyl-D-glutamyl-meso-2,6-diaminopimeloyl-D-alanyl-D-alanine => Undecaprenyl-diphospho-N-acetylmuramoyl-(N-acetylglucosamine)-L-alanyl-D-glutamyl-meso-2,6-diaminopimeloyl-D-alanyl-D-alanine. Undecaprenyl-diphospho-N-acetylmuramoyl-L-alanyl-D-glutamyl-meso-2,6-diaminopimeloyl-D-alanyl-D-alanine + UDP-N-acetyl-alpha-D-glucosamine <=> Undecaprenyl-diphospho-N-acetylmuramoyl-(N-acetylglucosamine)-L-alanyl-D-glutamyl-meso-2,6-diaminopimeloyl-D-alanyl-D-alanine + UDP (R05032, EC 2.4.1.227). Catalysed by UDP-N-acetylglucosamine--N-acetylmuramyl-(pentapeptide) pyrophosphoryl-undecaprenol N-acetylglucosamine transferase: murG.
- UDP-N-acetyl-3-(1-carboxyvinyl)-D-glucosamine => UDP-N-acetylmuramate. UDP-N-acetylmuramate + NADP+ <=> UDP-N-acetyl-3-(1-carboxyvinyl)-D-glucosamine + NADPH + H+ (R03192, EC 1.3.1.98). Catalysed by UDP-N-acetylmuramate dehydrogenase: murB.
- D-Alanine <=> D-Alanyl-D-alanine. ATP + 2 D-Alanine <=> ADP + Orthophosphate + D-Alanyl-D-alanine (R01150, EC 6.3.2.4). Catalysed by D-alanine-D-alanine ligase: SARLGA251_18850.
- di-trans,poly-cis-Undecaprenol => di-trans,poly-cis-Undecaprenyl phosphate. ATP + di-trans,poly-cis-Undecaprenol <=> ADP + di-trans,poly-cis-Undecaprenyl phosphate (R05626, EC 2.7.1.66). Catalysed by undecaprenol kinase: SARLGA251_14750.
- trans,trans-Farnesyl diphosphate => di-trans,poly-cis-Undecaprenyl diphosphate. trans,trans-Farnesyl diphosphate + 8 Isopentenyl diphosphate <=> di-trans,poly-cis-Undecaprenyl diphosphate + 8 Diphosphate (R06447, EC 2.5.1.31). Catalysed by undecaprenyl diphosphate synthase: uppS (SARLGA251_11710).
- di-trans,poly-cis-Undecaprenyl diphosphate => di-trans,poly-cis-Undecaprenyl phosphate. di-trans,poly-cis-Undecaprenyl diphosphate + H2O <=> di-trans,poly-cis-Undecaprenyl phosphate + Orthophosphate (R05627, EC 3.6.1.27). Catalysed by undecaprenyl-diphosphatase: bacA (SARLGA251_06160).

## Other genes on the map
- pbp2 (SARLGA251_13640): penicillin-binding protein 2 [K05366; EC 2.4.99.28, 3.4.16.4]
- SARLGA251_10260: putative cell division protein [K03588; EC 2.4.99.28]
- SARLGA251_18860: putative membrane protein [K05837; EC 2.4.99.28]
- pbp4 (SARLGA251_05760): penicillin-binding protein 4 [K07258; EC 3.4.16.4]
- SARLGA251_16200: putative transglycosylase [K12551; EC 2.4.99.28]
- SARLGA251_17560: putative transglycosylase [K04478; EC 2.4.99.28]
- pbpA (SARLGA251_10920): penicillin-binding protein 1 [K12552; EC 3.4.-.-]
- pbpF (SARLGA251_14580): penicillin-binding protein PBP2B [K12553; EC 3.4.-.-]
- mecA (SARLGA251_00260): beta-lactam-inducible penicillin-binding protein [K02545; EC 3.4.16.4]
